One subsystem of EMBL GEMs Campylobacter showae CSUNSWCD, a genome-scale metabolic model of Campylobacter showae CSUNSWCD: 11 reactions and 11 genes.
The model file names no subsystems; reactions are grouped by the subsystem or pathway that their identifiers have in BiGG, VMH, KEGG or MetaCyc, so a group may be only a fragment of its pathway.

1. Carbamoyl-phosphate synthase (glutamine-hydrolysing), EC 6.3.5.5
   2 ATP + L-Glutamine + H2O + Bicarbonate -> 2 ADP + Carbamoyl phosphate + L-Glutamate + 2 H+ + Phosphate  (cytosol)
   Genes: WP_009492464.1 and WP_009495115.1

2. Ornithine carbamoyltransferase, EC 2.1.3.3
   Carbamoyl phosphate + Ornithine <-> L-Citrulline + H+ + Phosphate  (cytosol)
   Genes: WP_009493384.1

3. Argininosuccinate synthase, EC 6.3.4.5
   L-Aspartate + ATP + L-Citrulline -> AMP + N(omega)-(L-Arginino)succinate + H+ + Diphosphate  (cytosol)
   Genes: WP_009494474.1 or WP_009496220.1

4. Argininosuccinate lyase, EC 4.3.2.1
   N(omega)-(L-Arginino)succinate <-> L-Arginine + Fumarate  (cytosol)
   Genes: WP_034964248.1

5. Arginine decarboxylase, EC 4.1.1.19
   L-Arginine + H+ -> Agmatine + CO2  (cytosol)
   Genes: WP_009494447.1

6. Glutamate 5-kinase, EC 2.7.2.11
   ATP + L-Glutamate -> ADP + L-Glutamate 5-phosphate  (cytosol)
   Genes: WP_034964663.1

7. Glutamate-5-semialdehyde dehydrogenase, EC 1.2.1.41
   L-Glutamate 5-phosphate + H+ + NADPH -> L-Glutamate 5-semialdehyde + NADP+ + Phosphate  (cytosol)
   Genes: WP_009495636.1

8. L-glutamate 5-semialdehyde dehydratase (spontaneous)
   L-Glutamate 5-semialdehyde -> 1-Pyrroline-5-carboxylate + H+ + H2O  (cytosol)
   Genes: none (spontaneous)

9. Pyrroline-5-carboxylate reductase, EC 1.5.1.2
   1-Pyrroline-5-carboxylate + 2 H+ + NADPH -> NADP+ + L-Proline  (cytosol)
   Genes: WP_009495632.1

10. Glutathionylspermidine amidase, EC 3.5.1.-, 3.5.1.78
   Glutathionylspermidine + H2O -> Reduced glutathione + Spermidine  (cytosol)
   Genes: WP_009495483.1

11. Glutathionylspermidine synthetase, EC 6.3.1.8, 6.3.1.9
   ATP + Reduced glutathione + Spermidine -> ADP + Glutathionylspermidine + H+ + Phosphate  (cytosol)
   Genes: WP_009495483.1

Genes: WP_009494447.1, WP_034964248.1, WP_009494474.1, WP_009496220.1, WP_009492464.1, WP_009495115.1, WP_009495636.1, WP_034964663.1, WP_009495483.1, WP_009493384.1, WP_009495632.1

Subsystem: Arginine and proline metabolism